Anaplerotic Reactions in an organism or community that the file does not name
Subsystem of SRR9274718.asm1 (Gibbons-Lab/2021_microbiome_course_data), a genome-scale metabolic model of an organism or community that the file does not name. It holds 4 reactions and 4 genes.
The model file names no subsystems; reactions are grouped by the subsystem or pathway that their identifiers have in BiGG, VMH, KEGG or MetaCyc, so a group may be only a fragment of its pathway.

reaction | equation | compartment | EC | gene rule | PMID
Malic enzyme (NADP) | L-Malate + Nicotinamide adenine dinucleotide phosphate → CO2 + Nicotinamide adenine dinucleotide phosphate - reduced + Pyruvate | cytosol | 1.1.1.40 | k141_44_127 | -
Inorganic diphosphatase | H2O + Diphosphate → H+ + 2 Phosphate | cytosol | 3.6.1.1 | k141_30_7 or k141_41_62 | -
Inorganic triphosphatase | H2O + Inorganic triphosphate → H+ + Phosphate + Diphosphate | cytosol | 3.6.1.25 | k141_30_7 | -
Phosphoenolpyruvate carboxylase | CO2 + H2O + Phosphoenolpyruvate → H+ + Oxaloacetate + Phosphate | cytosol | 4.1.1.31 | k141_6_530 | -